Folate biosynthesis in Prochlorococcus marinus (strain NATL1A)
Subsystem of Path2Models BMID000000141506, a genome-scale metabolic model of Prochlorococcus marinus (strain NATL1A). It holds 18 reactions and 14 genes.
The model assigns no subsystems; reactions are grouped by the KEGG pathway of their KEGG reaction, so a group may be only a fragment of its pathway. Arrows are two-way because the pipeline did not curate directions.

- chorismate(2-) + L-glutamine zwitterion <-> 4-amino-4-deoxychorismate(1-) + L-glutamate in the intracellular. chorismate:L-glutamine aminotransferase (EC 2.6.1.85), encoded by NATL1_02601 or NATL1_21661.
- H(+) + pyruvate + 4-aminobenzoate <-> 4-amino-4-deoxychorismate(1-) in the intracellular. 4-amino-4-deoxychorismate pyruvate-lyase (EC 4.1.3.38), encoded by NATL1_21671.
- Tetrahydrofolyl-[Glu](n) + ATP + L-glutamate <-> Tetrahydrofolyl-[Glu](n) + ADP + phosphate in the intracellular. Tetrahydrofolyl-[Glu](n):L-glutamate gamma-ligase (ADP-forming) (EC 6.3.2.17), encoded by NATL1_17221.
- ATP + (6S)-5,6,7,8-tetrahydrofolate + L-glutamate <-> a tetrahydrofolate-glutamate + ADP + phosphate in the intracellular. Tetrahydrofolate:L-glutamate gamma-ligase (ADP-forming) (EC 6.3.2.17), encoded by NATL1_17221.
- H(+) + dihydrofolate(2-) + ADP + phosphate <-> ATP + L-glutamate + 7,8-dihydropteroate in the intracellular. 7,8-dihydropteroate:L-glutamate ligase (ADP-forming) (EC 6.3.2.12, 6.3.2.17), encoded by NATL1_17221.
- 2-Amino-4-hydroxy-6-hydroxymethyl-7,8-dihydropteridine diphosphate + 4-aminobenzoate <-> diphosphate(3-) + 7,8-dihydropteroate in the intracellular. 2-amino-4-hydroxy-6-hydroxymethyl-7,8-dihydropteridine-diphosphate:4-aminobenzoate 2-amino-4-hydroxydihydropteridine-6-methenyltransferase (EC 2.5.1.15), encoded by NATL1_10631.
- H2O + 7,8-dihydropteroate <-> 4-aminobenzoate + 2-amino-6-(hydroxymethyl)-7,8-dihydropteridin-4-ol in the intracellular. 2-amino-4-hydroxy-6-hydroxymethyl-7,8-dihydropteridine:4-aminobenzoate 2-amino-4-hydroxydihydropteridine-6-methenyltransferase (EC 2.5.1.15), encoded by NATL1_10631.
- H(+) + 2-Amino-4-hydroxy-6-hydroxymethyl-7,8-dihydropteridine diphosphate + AMP <-> ATP + 2-amino-6-(hydroxymethyl)-7,8-dihydropteridin-4-ol in the intracellular. ATP:2-amino-4-hydroxy-6-hydroxymethyl-7,8-dihydropteridine 6'-pyrophosphotransferase (EC 2.7.6.3), encoded by NATL1_03671.
- 7,8-dihydroneopterin <-> glycolaldehyde + 2-amino-6-(hydroxymethyl)-7,8-dihydropteridin-4-ol in the intracellular. 2-amino-4-hydroxy-6-(D-erythro-1,2,3-trihydroxypropyl)-7,8-dihydropteridine glycolaldehyde-lyase (EC 4.1.2.25), encoded by NATL1_06471.
- H(+) + H2O + GTP <-> Formamidopyrimidine nucleoside triphosphate in the intracellular. GTP 8,9-hydrolase (EC 3.5.4.16), encoded by NATL1_18971.
- H2O + Formamidopyrimidine nucleoside triphosphate <-> 2 H(+) + formate + triaminopyrimidine triphosphate in the intracellular. formamidopyrimidine nucleoside triphosphate amidohydrolase (EC 3.5.4.16), encoded by NATL1_18971.
- H(+) + triaminopyrimidine triphosphate <-> 2,5-Diamino-6-(5'-triphosphoryl-3',4'-trihydroxy-2'-oxopentyl)- amino-4-oxopyrimidine in the intracellular. 2,5-Diaminopyrimidine nucleoside triphosphate mutase (EC 3.5.4.16), encoded by NATL1_18971.
- H(+) + H2O + 7,8-dihydroneopterin 3'-triphosphate(4-) <-> 2,5-Diamino-6-(5'-triphosphoryl-3',4'-trihydroxy-2'-oxopentyl)- amino-4-oxopyrimidine in the intracellular. 2-Amino-4-hydroxy-6-(erythro-1,2,3-trihydroxypropyl) dihydropteridine triphosphate hydrolase (EC 3.5.4.16), encoded by NATL1_18971.
- H(+) + H2O + 7-cyano-7-deazaguanine + ADP + phosphate <-> NH4(+) + ATP + 7-carboxy-7-deazaguanine in the intracellular. 7-carboxy-7-carbaguanine:ammonia ligase (ADP-forming) (EC 6.3.4.20), encoded by NATL1_21651.
- 3 H(+) + 7-cyano-7-deazaguanine + 2 NADPH <-> 7-ammoniomethyl-7-deazaguanine + 2 NADP(+) in the intracellular. 7-aminomethyl-7-carbaguanine:NADP+ oxidoreductase (EC 1.7.1.13), encoded by NATL1_18601.
- 3 H2O + 7,8-dihydroneopterin 3'-triphosphate(4-) <-> 2 H(+) + 3 phosphate + 7,8-dihydroneopterin in the intracellular. 2-Amino-4-hydroxy-6-(erythro-1,2,3-trihydroxypropyl) dihydropteridine triphosphate phosphohydrolase (alkaline optimum) (EC 3.1.3.1), encoded by NATL1_11501 or NATL1_20761.
- H(+) + triphosphate(4-) + 6-pyruvoyl-5,6,7,8-tetrahydropterin <-> H(+) + 7,8-dihydroneopterin 3'-triphosphate(4-) in the intracellular. 2-amino-4-hydroxy-6-(erythro-1,2,3-trihydroxypropyl) dihydropteridine triphosphate lyase (EC 4.2.3.12), encoded by NATL1_01781 or NATL1_06351.
- H(+) + H2O + 7,8-dihydroneopterin 3'-triphosphate(4-) <-> 2 H(+) + 6-carboxy-5,6,7,8-tetrahydropterin + triphosphate(4-) + acetaldehyde in the intracellular. 7,8-dihydroneopterin 3'-triphosphate acetaldehyde-lyase (6-carboxy-5,6,7,8-tetrahydropterin and triphosphate-forming) (EC 4.1.2.50), encoded by NATL1_01781 or NATL1_06351.

Genes: NATL1_02601, NATL1_21661, NATL1_21671, NATL1_17221, NATL1_10631, NATL1_03671, NATL1_06471, NATL1_18971, NATL1_11501, NATL1_20761, NATL1_01781, NATL1_06351, NATL1_21651, NATL1_18601